Histidine metabolism in Prevotella brevis ATCC 19188
Subsystem of AGORA 1.03 Prevotella brevis ATCC 19188, a genome-scale metabolic model of Prevotella brevis ATCC 19188. It holds 13 reactions and 10 genes.

1. ATP phosphoribosyltransferase (ATPPRT), EC 2.4.2.17
   ATP + 5-Phospho-alpha-D-ribose 1-diphosphate → Diphosphate + 1-(5-Phosphoribosyl)-ATP  (cytosol)
   Genes: g.242253.CDS.1732

2. phosphoribosyl-ATP pyrophosphatase (PRATPP), EC 3.6.1.31
   H2O + 1-(5-Phosphoribosyl)-ATP → H+ + Diphosphate + 1-(5-Phosphoribosyl)-AMP  (cytosol)
   Genes: g.242253.CDS.1549 and g.242253.CDS.1549

3. phosphoribosyl-AMP cyclohydrolase (PRAMPC), EC 3.5.4.19
   H2O + 1-(5-Phosphoribosyl)-AMP → 1-(5-Phosphoribosyl)-5-[(5-phosphoribosylamino)methylideneamino]imidazole-4-carboxamide  (cytosol)
   Genes: g.242253.CDS.1549 and g.242253.CDS.1549

4. 1-(5-phosphoribosyl)-5-[(5-phosphoribosylamino)methylideneamino)imidazole-4-carboxamide isomerase (PRMICI), EC 5.3.1.16
   1-(5-Phosphoribosyl)-5-[(5-phosphoribosylamino)methylideneamino]imidazole-4-carboxamide ⇌ 5-[(5-phospho-1-deoxyribulos-1-ylamino)methylideneamino]-1-(5-phosphoribosyl)imidazole-4-carboxamide  (cytosol)
   Genes: g.242253.CDS.1216

5. Imidazole-glycerol-3-phosphate synthase (IG3PS), EC 2.4.2.-, 4.1.3.-, 4.3.2.
   L-glutamine + 5-[(5-phospho-1-deoxyribulos-1-ylamino)methylideneamino]-1-(5-phosphoribosyl)imidazole-4-carboxamide → 5-Amino-1-(5-Phospho-D-ribosyl)imidazole-4-carboxamide + D-erythro-1-(Imidazol-4-yl)glycerol 3-phosphate + L-glutamate(1-) + H+  (cytosol)
   Genes: g.242253.CDS.1172 and g.242253.CDS.1356

6. imidazoleglycerol-phosphate dehydratase (IGPDH), EC 4.2.1.19
   D-erythro-1-(Imidazol-4-yl)glycerol 3-phosphate → H2O + 3-(Imidazol-4-yl)-2-oxopropyl phosphate  (cytosol)
   Genes: g.242253.CDS.2352

7. Histidinol-phosphate aminotransferase (EC 2.6.1.9) (HSTPTr)
   2-Oxoglutarate + L-Histidinol phosphate ⇌ L-glutamate(1-) + 3-(Imidazol-4-yl)-2-oxopropyl phosphate  (cytosol)
   Genes: g.242253.CDS.1858 and unknown gene

8. formimidoylglutamase (FGLU), EC 3.5.3.8
   N-Formimidoyl-L-glutamate + H2O + H+ → Formamide + L-glutamate(1-)  (cytosol)
   Genes: g.242253.CDS.1282

9. histidinol-phosphatase (HISTP), EC 3.1.3.15
   H2O + L-Histidinol phosphate → L-Histidinol + phosphate  (cytosol)
   Genes: g.242253.CDS.2352

10. histidinol dehydrogenase (HISTD), EC 1.1.1.23
   H2O + L-Histidinol + 2 NAD+ → 3 H+ + L-histidine + 2 NADH  (cytosol)
   Genes: g.242253.CDS.1826

11. L-histidinol:NAD+ oxidoreductase (HISTDOX)
   L-Histidinol + NAD+ ⇌ H+ + L-Histidinal + NADH  (cytosol)
   Genes: g.242253.CDS.1826 or g.242253.CDS.1826

12. L-histidinal:NAD+ oxidoreductase (HISTLOX)
   H2O + L-Histidinal + NAD+ → 2 H+ + L-histidine + NADH  (cytosol)
   Genes: g.242253.CDS.1826 or g.242253.CDS.1826

13. iad[c] amidohydrolase (INHINDH)
   H2O + Indole-3-acetamide → indole-3-acetate + Ammonium  (cytosol)
   Genes: g.242253.CDS.2433

Genes: g.242253.CDS.1732, g.242253.CDS.1282, g.242253.CDS.1826, g.242253.CDS.2352, g.242253.CDS.1858, g.242253.CDS.1172, g.242253.CDS.1356, g.242253.CDS.2433, g.242253.CDS.1549, g.242253.CDS.1216